Ubiquinone and other terpenoid-quinone biosynthesis in Staphylococcus aureus subsp aureus N315
Subsystem of AGORA2 Staphylococcus aureus subsp aureus N315, a genome-scale metabolic model of Staphylococcus aureus subsp aureus N315, version 2.01. It holds 24 reactions and 12 genes.

1. Hydroxybenzoate octaprenyltransferase (HBZOPT), EC 2.5.1.39
   4-hydroxybenzoate + all-trans-Octaprenyl diphosphate -> 3-Octaprenyl-4-hydroxybenzoate + Diphosphate  (cytosol)
   MetaNetX MNXR55621

2. Octaprenyl-hydroxybenzoate decarboxylase (OPHBDC), EC 4.1.1.-
   3-Octaprenyl-4-hydroxybenzoate + H+ -> 2-Octaprenylphenol + CO2  (cytosol)
   MetaNetX MNXR3978

3. 2-Octaprenylphenol hydroxylase (anaerobic) (OPHHX3)
   2-Octaprenylphenol + 2 ATP + 3 H2O + NAD+ -> 2-Octaprenyl-6-hydroxyphenol + 2 ADP + 3 H+ + NADH + 2 phosphate  (cytosol)
   MetaNetX MNXR3981

4. 2-octaprenyl-6-hydroxyphenol methylase (OHPHM), EC 2.1.1.222, 2.1.1.64
   2-Octaprenyl-6-hydroxyphenol + S-Adenosyl-L-methionine -> 2-Octaprenyl-6-methoxyphenol + S-Adenosyl-L-homocysteine + H+  (cytosol)
   MetaNetX MNXR3953

5. 2-octaprenyl-6-methoxyphenol hydroxylase (anaerobic) (OMPHHX3), EC 1.14.13.-
   2-Octaprenyl-6-methoxyphenol + 2 ATP + 3 H2O + NAD+ -> 2-Octaprenyl-6-methoxy-1,4-benzoquinol + 2 ADP + 3 H+ + NADH + 2 phosphate  (cytosol)

6. 2-Octaprenyl-6-methoxy-benzoquinol methylase (OMBZLM), EC 2.1.1.201
   2-Octaprenyl-6-methoxy-1,4-benzoquinol + S-Adenosyl-L-methionine -> 2-Octaprenyl-3-methyl-6-methoxy- 1,4-benzoquinol + S-Adenosyl-L-homocysteine + H+  (cytosol)
   MetaNetX MNXR69584

7. 2-Octaprenyl-3-methyl-6-methoxy-1,4-benzoquinol hydroxylase (anaerobic) (OMMBLHX3), EC 1.14.13.-
   2-Octaprenyl-3-methyl-6-methoxy- 1,4-benzoquinol + 2 ATP + 3 H2O + NAD+ -> 2-Octaprenyl-3-methyl-5-hydroxy-6-methoxy-1,4-benzoquinol + 2 ADP + 3 H+ + NADH + 2 phosphate  (cytosol)
   MetaNetX MNXR69587

8. 3-Dimethylubiquinonol 3-methyltransferase (DMQMT), EC 2.1.1.64
   2-Octaprenyl-3-methyl-5-hydroxy-6-methoxy-1,4-benzoquinol + S-Adenosyl-L-methionine -> S-Adenosyl-L-homocysteine + H+ + Ubiquinol-8  (cytosol)
   MetaNetX MNXR1632

9. S-adenosylmethione,2-demthylmenaquinone methyltransferase (menaquinone 7) (AMMQT72)
   S-Adenosyl-L-homocysteine + Menaquinol 7 + NADP+ -> 2-Demethylmenaquinone 7 + S-Adenosyl-L-methionine + NADPH  (cytosol)
   MetaNetX MNXR93929

10. 1,4-dihydroxy-2-naphthoate polyprenyltransferase (DHNAOT7), EC 2.5.1.74
   2-Demethylmenaquinone 7 + CO2 + NADH + Diphosphate -> 1,4-Dihydroxy-2-naphthoate + all-trans-Heptaprenyl diphosphate + NAD+  (cytosol)
   MetaNetX MNXR79883

11. 1,4-dihydroxy-2-naphthoate octaprenyltransferase (DHNAOT)
   1,4-Dihydroxy-2-naphthoate + all-trans-Octaprenyl diphosphate -> 2-Demethylmenaquinone 8 + CO2 + H+ + Diphosphate  (cytosol)
   Genes: 158879.11.956.peg

12. S-adenosylmethione:2-demthylmenaquinone methyltransferase (menaquinone 8) (AMMQT8r)
   2-Demethylmenaquinone 8 + S-Adenosyl-L-methionine <-> S-Adenosyl-L-homocysteine + H+ + Menaquinone 8  (cytosol)
   Genes: 158879.11.271.peg or 158879.11.1402.peg
   MetaNetX MNXR68360

13. 1,4-dihydroxy-2-naphthoate octaprenyltransferase (DHNAOT4), EC 2.5.1.74
   1,4-Dihydroxy-2-naphthoate + H+ + all-trans-Octaprenyl diphosphate -> 2-Demethylmenaquinol 8 + CO2 + Diphosphate  (cytosol)
   MetaNetX MNXR55224

14. S-adenosylmethione:2-demthylmenaquinole methyltransferase (menaquinone 8) (AMMQLT8), EC 2.1.1.163
   2-Demethylmenaquinol 8 + S-Adenosyl-L-methionine -> S-Adenosyl-L-homocysteine + H+ + Menaquinol 8  (cytosol)
   MetaNetX MNXR710

15. 2 succinyl 6 hydroxy 2 4 cyclohexadiene 1 carboxylate synthase (2S6HCC), EC 4.2.99.20, 2.2.1.9
   2-Oxoglutarate + H+ + Isochorismate <-> 2-Succinyl-6-hydroxy-2,4-cyclohexadiene-1-carboxylate + CO2 + Pyruvate  (cytosol)
   MetaNetX MNXR27537

16. O-succinylbenzoate-CoA synthase (SUCBZS), EC 4.2.1.-
   2-Succinyl-6-hydroxy-2,4-cyclohexadiene-1-carboxylate -> H2O + o-Succinylbenzoate  (cytosol)
   Genes: 158879.11.1737.peg
   MetaNetX MNXR4945

17. o-succinylbenzoate-CoA ligase (SUCBZL), EC 6.2.1.26
   ATP + CoA + o-Succinylbenzoate -> AMP + Diphosphate + O-Succinylbenzoyl-CoA  (cytosol)
   Genes: 158879.11.1738.peg
   MetaNetX MNXR4944

18. 1,4-dihydroxy-2-naphthoyl-CoA synthase (DHNAS)
   H+ + O-Succinylbenzoyl-CoA -> 1,4-Dihydroxy-2-naphthoyl-CoA + H2O  (cytosol)
   Genes: SA_RS05095

19. 1,4-dihydroxy-2-naphthoyl-CoA hydrolase (NCOAH)
   1,4-Dihydroxy-2-naphthoyl-CoA + H2O -> CoA + 1,4-Dihydroxy-2-naphthoate + H+  (cytosol)
   Genes: 158879.11.859.peg

20. naphthoate synthase (NPHS), EC 4.1.3.36
   O-Succinylbenzoyl-CoA -> CoA + 1,4-Dihydroxy-2-naphthoate  (cytosol)
   Genes: 158879.11.960.peg
   MetaNetX MNXR3857

21. 4-hydroxybenzoate:pyruvate ligase, reversible (4HPL)
   4-hydroxybenzoate + Pyruvate <-> chorismate  (cytosol)

22. isochorismate synthase (ICHORS), EC 5.4.99.6
   chorismate <-> Isochorismate  (cytosol)
   Genes: 158879.11.957.peg
   MetaNetX MNXR3070

23. 2-succinyl-5-enolpyruvyl-6-hydroxy-3-cyclohexene-1-carboxylic-acid synthase (SEPHCHS), EC 2.2.1.9
   2-Oxoglutarate + H+ + Isochorismate -> 2-Succinyl-5-enolpyruvyl-6-hydroxy-3-cyclohexene-1-carboxylate + CO2  (cytosol)
   Genes: 158879.11.958.peg
   MetaNetX MNXR57284

24. 2-succinyl-6-hydroxy-2,4-cyclohexadiene-1-carboxylate synthase (SHCHCS3), EC 4.2.99.20
   2-Succinyl-5-enolpyruvyl-6-hydroxy-3-cyclohexene-1-carboxylate -> 2-Succinyl-6-hydroxy-2,4-cyclohexadiene-1-carboxylate + Pyruvate  (cytosol)
   Genes: 158879.11.959.peg or 158879.11.1256.peg
   MetaNetX MNXR57288